One subsystem of Stanieria-Cyanosphaera (paromita98/RECONSTRUCTION-OF-GENOME-SCALE-METABOLIC-MODEL), a genome-scale metabolic model of Stanieria cyanosphaera: 4 reactions.

- NAD + Lithocholate <=> H+ + NADH + 3-Oxo-5beta-cholanate in the cytosol. 3alpha-Hydroxy-5beta-cholanate:NAD+ oxidoreductase (EC 1.1.1.52), no gene assigned. KEGG R04139; MetaNetX MNXR108682.
- NAD + Cholate <=> H+ + NADH + (5beta,7alpha,12alpha)-7,12-dihydroxy-3-oxocholan-24-oate in the cytosol. 3,7,12-trioxo-5beta-cholanate dehydrogenase (EC 1.1.1.52), no gene assigned.
- NAD + Deoxycholate <=> H+ + NADH + (5beta,12alpha)-12-hydroxy-3-oxocholan-24-oate in the cytosol. 3alpha-hydroxycholanate dehydrogenase (NAD+) utilizing DCA (EC 1.1.1.52), no gene assigned.
- NAD [cytosol] + Cholate [extracellular space] <=> H+ [cytosol] + NADH [cytosol] + (5beta,7alpha,12alpha)-7,12-dihydroxy-3-oxocholan-24-oate [extracellular space]. 3-alpha hydroxysteroid dehydrogenase, NAD+ dependent (EC 1.1.1.52), no gene assigned.

Subsystem: BAI-PWY